One subsystem of Achromobacter xylosoxidans GCA_900010105.1 (cristalzucsd/Achromobacter_xylosoxidans), a genome-scale metabolic model of Achromobacter xylosoxidans: 9 reactions and 8 genes.
The model file names no subsystems; reactions are grouped by the subsystem or pathway that their identifiers have in BiGG, VMH, KEGG or MetaCyc, so a group may be only a fragment of its pathway.

1. Alanine racemase, EC 5.1.1.1
   L-Alanine <=> D-Alanine  (cytoplasm)
   Genes: G_CUR76625__46__1 [CUR76625.1] or G_CUR82071__46__1 [CUR82071.1]

2. D-Amino acid dehydrogenase, EC 1.4.99.1
   H2O + D-Alanine + FAD => FADH2 + Ammonium + Pyruvate  (cytoplasm)
   Genes: G_CUR80796__46__1 [CUR80796.1]

3. L-alanine transaminase, EC 2.6.1.2
   2-Oxoglutarate + L-Alanine <=> L-Glutamate + Pyruvate  (cytoplasm)
   Genes: G_CUR74216__46__1 [CUR74216.1]

4. Aspartate transaminase, EC 2.6.1.1
   2-Oxoglutarate + L-Aspartate <=> L-Glutamate + Oxaloacetate  (cytoplasm)
   Genes: G_CUR81917__46__1 [CUR81917.1] or G_CUR81917__46__1 [CUR81917.1]

5. L-asparaginase, EC 3.5.1.38, 3.5.5.4, 3.5.1.1
   H2O + L-Asparagine => Ammonium + L-Aspartate  (periplasm)
   Genes: G_CUR78463__46__1 [CUR78463.1]

6. Asparagine synthetase, EC 6.3.1.1, 6.3.5.4
   L-Aspartate + Ammonium + ATP => H+ + Diphosphate + AMP + L-Asparagine  (cytoplasm)
   Genes: G_CUR79458__46__1 [CUR79458.1]

7. L-asparaginase, EC 3.5.1.38, 3.5.5.4, 3.5.1.1
   H2O + L-Asparagine => L-Aspartate + Ammonium  (cytoplasm)
   Genes: G_CUR78463__46__1 [CUR78463.1]

8. Asparagine synthase (glutamine-hydrolysing), EC 6.3.5.4
   L-Aspartate + ATP + L-Glutamine + H2O => H+ + Diphosphate + L-Glutamate + AMP + L-Asparagine  (cytoplasm)
   Genes: G_CUR79458__46__1 [CUR79458.1]

9. L-aspartase, EC 4.3.1.1
   L-Aspartate => Ammonium + Fumarate  (cytoplasm)
   Genes: G_CUR76118__46__1 [CUR76118.1]

Genes: G_CUR76625__46__1, G_CUR82071__46__1, G_CUR74216__46__1, G_CUR81917__46__1, G_CUR80796__46__1, G_CUR79458__46__1, G_CUR76118__46__1, G_CUR78463__46__1

Subsystem: Alanine and Aspartate Metabolism